Reactions with no subsystem in an organism or community that the file does not name (part 2 of 2)
Subsystem of Rectum.out.p_ctg.gfa.seq.fa.len.circular.fa.047 (ParkinsonLab/ChickenGIT_modeling), a genome-scale metabolic model of an organism or community that the file does not name. It holds 347 reactions and 12 genes.

162. ethanol transport via diffusion (extracellular to periplasm) (rxn08428_c0)
   Ethanol [cytosol] <=> Ethanol [extracellular space]

163. Glyceraldehyde transport via diffusion (extracellular to periplasm) (rxn08635_c0)
   D-Glyceraldehyde [cytosol] <=> D-Glyceraldehyde [extracellular space]

164. hydrogen peroxide transport via diffusion (external) (rxn08685_c0)
   H2O2 [cytosol] <=> H2O2 [extracellular space]

165. molybdate transport via diffusion (extracellular to periplasm) (rxn08956_c0)
   Molybdate [cytosol] <=> Molybdate [extracellular space]

166. nitrious oxide transport via diffusion (extracellular to periplasm) (rxn08966_c0)
   Nitrous oxide [cytosol] <=> Nitrous oxide [extracellular space]

167. nitric oxide transport via diffusion (extracellular to periplasm) (rxn09008_c0)
   NO [cytosol] <=> NO [extracellular space]

168. propanal transport via diffusion (extracellular to periplasm) (rxn09169_c0)
   Propanal [cytosol] <=> Propanal [extracellular space]

169. Trimethylamine N-oxide transport via diffusion (extracellular to periplasm) (rxn09317_c0)
   (CH3)3NO [cytosol] <=> (CH3)3NO [extracellular space]

170. Methanethiol Transport (rxn10470_c0)
   MTTL [extracellular space] <=> MTTL [cytosol]

171. Methane Transport (rxn10471_c0)
   Methane [extracellular space] <=> Methane [cytosol]

172. CO transporter via diffusion (rxn10480_c0)
   H+ [extracellular space] + CO [cytosol] <=> H+ [cytosol] + CO [extracellular space]

173. Methanol diffusion (rxn10570_c0)
   Methanol [extracellular space] <=> Methanol [cytosol]

174. methanol:NAD+ oxidoreductase (rxn00430_c0), EC 1.1.1.244
   NAD + Methanol <=> H+ + NADH + Formaldehyde  (cytosol)

175. formaldehyde transport via diffusion (extracellular to periplasm) (rxn08461_c0)
   Formaldehyde [cytosol] <=> Formaldehyde [extracellular space]

176. Nitrogen exchange, diffusion (rxn10577_c0)
   N2 [extracellular space] <=> N2 [cytosol]

177. Ex16 (rxn31154_c0)
   hn [extracellular space] <=> hn [cytosol]

178. TrnRxn_cpd03662 (rxn39175_c0)
   n-Butanol [cytosol] <=> n-Butanol [extracellular space]

179. Acetone diffusion (rxn90022_c0)
   Acetone [cytosol] <=> Acetone [extracellular space]

180. rxn90023_c0
   1,3-Propanediol [cytosol] <=> 1,3-Propanediol [extracellular space]

181. ATP:NADH 2'-phosphotransferase (rxn00078_c0), EC 2.7.1.86
   ATP + NADH => H+ + ADP + NADPH  (cytosol)

182. ATP:AMP phosphotransferase (rxn00097_c0), EC 2.7.4.3
   H+ + ATP + AMP <=> 2 ADP  (cytosol)

183. ATP:UDP phosphotransferase (rxn00117_c0), EC 2.7.4.6
   ATP + UDP <=> ADP + UTP  (cytosol)

184. UTP:ammonia ligase(ADP-forming) (rxn00410_c0), EC 6.3.4.2
   ATP + NH3 + UTP => Phosphate + 2 H+ + ADP + CTP  (cytosol)

185. ATP:CDP phosphotransferase (rxn00409_c0), EC 2.7.4.6
   ATP + CDP <=> ADP + CTP  (cytosol)

186. phosphopantothenate-cysteine ligase (rxn10003_c0)
   CTP + L-Cysteine + 4-phosphopantothenate => Phosphate + H+ + CDP + (R)-4'-Phosphopantothenoyl-L-cysteine  (cytosol)

187. CDP phosphohydrolase (rxn00366_c0), EC 3.6.1.6
   H2O + CDP => Phosphate + 2 H+ + CMP  (cytosol)

188. N-[(R)-4'-Phosphopantothenoyl]-L-cysteine carboxy-lyase (rxn02341_c0), EC 4.1.1.36
   H+ + (R)-4'-Phosphopantothenoyl-L-cysteine => CO2 + Phosphopantetheine  (cytosol)

189. ATP:pantetheine-4'-phosphate adenylyltransferase (rxn02175_c0), EC 2.7.7.3
   ATP + Phosphopantetheine <=> PPi + Dephospho-CoA  (cytosol)

190. ATP:dephospho-CoA 3'-phosphotransferase (rxn00100_c0), EC 2.7.1.24
   ATP + Dephospho-CoA => H+ + ADP + CoA  (cytosol)

191. UDP-N-acetylglucosamine pyrophosphorylase (rxn09486_c0)
   UTP + N-Acetyl-D-glucosamine1-phosphate => PPi + UDP-N-acetyl-D-galactosamine  (cytosol)

192. TECA4S (rxn10197_c0)
   H2O + 30 UDP-glucose + 30 UDP-N-acetyl-D-galactosamine <=> 30 H+ + 30 UDP + 30 UMP + tcam  (cytosol)

193. ATP:UMP phosphotransferase (rxn00119_c0), EC 2.7.4.14, 2.7.4.22, 2.7.4.4
   H+ + ATP + UMP <=> ADP + UDP  (cytosol)

194. Uridine 5'-monophosphate phosphohydrolase (rxn00708_c0), EC 3.1.3.5
   H2O + UMP => Phosphate + Uridine  (cytosol)

195. 2-Oxoglutarate:NADP+ 2-oxidoreductase (CoA-succinylating) (rxn00197_c0), EC 1.2.1.52
   CoA + NADP + 2-Oxoglutarate => CO2 + NADPH + Succinyl-CoA  (cytosol)

196. ATP:GDP phosphotransferase (rxn00237_c0), EC 2.7.4.6
   ATP + GDP <=> ADP + GTP  (cytosol)

197. UDP-N-acetyl-D-glucosamine 2-epimerase (rxn00297_c0), EC 5.1.3.14
   UDP-N-acetylglucosamine <=> UDP-N-acetyl-D-mannosamine  (cytosol)

198. UDP-N-acetyl-D-mannosamine:N-acetyl-beta-D-glucosaminyldiphosphoundecaprenol beta-1,4-N-acetylmannosaminyltransferase (rxn03852_c0), EC 2.4.1.187
   Undecaprenyl diphospho N-acetyl-glucosamine + UDP-N-acetyl-D-mannosamine <=> UDP + N-Acetyl-beta-D-mannosaminyl-1,4-N-acetyl-D- glucosaminyldiphosphoundecaprenol  (cytosol)

199. GTP 7,8-8,9-dihydrolase (rxn00299_c0), EC 3.5.4.16
   H2O + GTP => 2 H+ + Formate + 7,8-Dihydroneopterin 3'-triphosphate  (cytosol)

200. Dihydroneopterin triphosphate pyrophosphatase (rxn03173_c0), EC 3.6.1.-, 3.6.1.67
   H2O + 7,8-Dihydroneopterin 3'-triphosphate => PPi + H+ + Dihydroneopterin phosphate  (cytosol)

201. Dihydroneopterin monophosphate dephosphorylase (rxn03168_c0), EC 3.6.1.-
   Phosphate + Dihydroneopterin <=> H2O + Dihydroneopterin phosphate  (cytosol)

202. Glycolate:NADP+ oxidoreductase (rxn00324_c0), EC 1.1.1.26, 1.1.1.79
   NADP + Glycolate <=> H+ + NADPH + Glyoxalate  (cytosol)

203. ATP:CMP phosphotransferase (rxn00364_c0), EC 2.7.4.14, 2.7.4.25
   H+ + ATP + CMP => ADP + CDP  (cytosol)

204. 3-oxopropanoate:NADP+ oxidoreductase (CoA-malonylating) (rxn00532_c0), EC 1.2.1.-, 1.2.1.18, 1.2.1.75
   CoA + NADP + 3-Oxopropanoate <=> H+ + NADPH + Malonyl-CoA  (cytosol)

205. b-ketoacyl synthetase (Iso-C17:0) (rxn05275_c0)
   17 H+ + 12 NADPH + 6 Malonyl-CoA + Isovaleryl-CoA => 5 H2O + 6 CO2 + 7 CoA + 12 NADP + fa11  (cytosol)

206. b-ketoacyl synthetase (Anteiso-C17:0) (rxn05276_c0)
   17 H+ + 12 NADPH + 6 Malonyl-CoA + 2-Methylbutyryl-CoA => 5 H2O + 6 CO2 + 7 CoA + 12 NADP + fa12  (cytosol)

207. fatty-acyl-CoA synthase (n-C18:0CoA) (rxn09427_c0)
   3 H+ + 2 NADPH + Palmitoyl-CoA + Malonyl-CoA => H2O + CO2 + CoA + 2 NADP + strcoa  (cytosol)

208. ATP:D-ribose-5-phosphate diphosphotransferase (rxn00770_c0), EC 2.7.6.1
   ATP + ribose-5-phosphate => H+ + AMP + PRPP  (cytosol)

209. Orotidine-5'-phosphate:diphosphate phospho-alpha-D-ribosyl-transferase (rxn01362_c0), EC 2.4.2.10
   PRPP + Orotate => PPi + H+ + Orotidylic acid  (cytosol)

210. orotidine-5'-phosphate carboxy-lyase (UMP-forming) (rxn00710_c0), EC 4.1.1.23
   H+ + Orotidylic acid => CO2 + UMP  (cytosol)

211. IMP:NAD+ oxidoreductase (rxn00834_c0), EC 1.1.1.205
   H2O + NAD + IMP <=> H+ + NADH + XMP  (cytosol)

212. Xanthosine-5'-phosphate:ammonia ligase (AMP-forming) (rxn00916_c0), EC 6.3.5.2, 6.3.4.1
   ATP + NH3 + XMP => PPi + 3 H+ + AMP + GMP  (cytosol)

213. 5,10-methylenetetrahydrofolate:NAD+ oxidoreductase (rxn00906_c0), EC 1.5.1.15
   NAD + 5-10-Methylenetetrahydrofolate <=> NADH + 5-10-Methenyltetrahydrofolate  (cytosol)

214. 5,10-Methenyltetrahydrofolate 5-hydrolase(decyclizing) (rxn01211_c0), EC 3.5.4.9
   H2O + 5-10-Methenyltetrahydrofolate <=> H+ + 10-Formyltetrahydrofolate  (cytosol)

215. L-asparagine hydro-lyase (3-cyanoalanine-forming) (rxn00937_c0), EC 4.2.1.65
   L-Asparagine <=> H2O + L-3-Cyanoalanine  (cytosol)

216. D-Glycerate:NAD+ 2-oxidoreductase (rxn01011_c0), EC 1.1.1.26, 1.1.1.29, 1.1.1.81
   NAD + Glycerate <=> H+ + NADH + Hydroxypyruvate  (cytosol)

217. L-serine:NAD+ oxidoreductase (deaminating) (rxn00419_c0), EC 1.4.1.7
   H2O + NAD + L-Serine <=> H+ + NH3 + NADH + Hydroxypyruvate  (cytosol)

218. Carbamoyl-phosphate:putrescine carbamoyltransferase (rxn01020_c0), EC 2.1.3.6
   Carbamoylphosphate + Putrescine <=> Phosphate + H+ + N-Carbamoylputrescine  (cytosol)

219. ATP:(R)-glycerate 3-phosphotransferase (rxn01102_c0), EC 2.7.1.31
   ATP + Glycerate => H+ + ADP + 3-Phosphoglycerate  (cytosol)

220. ATP:dAMP phosphotransferase (rxn01127_c0), EC 2.7.4.3
   H+ + ATP + dAMP <=> ADP + dADP  (cytosol)

221. ATP:dADP phosphotransferase (rxn00839_c0), EC 2.7.4.6
   ATP + dADP <=> ADP + dATP  (cytosol)

222. Sedoheptulose 1,7-bisphosphate 1-phosphohydrolase (rxn01345_c0), EC 3.1.3.11, 3.1.3.37
   H2O + Sedoheptulose 1,7-bisphosphate => Phosphate + Sedoheptulose7-phosphate  (cytosol)

223. ATP:dGDP phosphotransferase (rxn01353_c0), EC 2.7.4.6
   ATP + dGDP <=> ADP + dGTP  (cytosol)

224. (S)-dihydroorotate:NADP+ oxidoreductase (rxn01359_c0), EC 1.3.1.15
   NADP + S-Dihydroorotate <=> H+ + NADPH + Orotate  (cytosol)

225. (S)-Dihydroorotate amidohydrolase (rxn01465_c0), EC 3.5.2.3
   H2O + S-Dihydroorotate <=> H+ + N-Carbamoyl-L-aspartate  (cytosol)

226. Carbamoyl-phosphate:L-aspartate carbamoyltransferase (rxn01018_c0), EC 2.1.3.2
   Carbamoylphosphate + L-Aspartate <=> Phosphate + H+ + N-Carbamoyl-L-aspartate  (cytosol)

227. ATP:dTMP phosphotransferase (rxn01513_c0), EC 2.7.4.12, 2.7.4.13, 2.7.4.9
   H+ + ATP + dTMP <=> ADP + dTDP  (cytosol)

228. ATP:dTDP phosphotransferase (rxn01512_c0), EC 2.7.4.6
   ATP + dTDP <=> ADP + TTP  (cytosol)

229. ATP:deoxyuridine 5'-phosphotransferase (rxn01518_c0), EC 2.7.1.21
   ATP + Deoxyuridine => H+ + ADP + dUMP  (cytosol)

230. L-Aspartate-4-semialdehyde:NADP+ oxidoreductase (phosphorylating) (rxn01643_c0), EC 1.2.1.11
   Phosphate + NADP + L-Aspartate4-semialdehyde <=> H+ + NADPH + 4-Phospho-L-aspartate  (cytosol)

231. ATP:L-aspartate 4-phosphotransferase (rxn00337_c0), EC 2.7.2.4
   ATP + L-Aspartate <=> ADP + 4-Phospho-L-aspartate  (cytosol)

232. 2-Deoxy-D-ribose 1-phosphate 1,5-phosphomutase (rxn01986_c0), EC 5.4.2.7
   deoxyribose-1-phosphate <=> deoxyribose-5-phosphate  (cytosol)

233. (S)-3-methyl-2-oxopentanoate:NAD+ 2-oxidoreductase (CoA-methylbutanoylating) (rxn02269_c0), EC 1.2.1.25
   NAD + CoA + 3MOP => CO2 + NADH + 2-Methylbutyryl-CoA  (cytosol)

234. beta-D-Glucose 6-phosphate ketol-isomerase (rxn02380_c0), EC 5.3.1.9
   beta-D-Glucose 6-phosphate <=> D-fructose-6-phosphate  (cytosol)

235. 2-amino-4-hydroxy-6-(D-erythro-1,2,3-trihydroxypropyl)-7,8-dihydropteridine glycolaldehyde-lyase (rxn02504_c0), EC 4.1.2.25
   Dihydroneopterin => Glycolaldehyde + 6-hydroxymethyl dihydropterin  (cytosol)

236. 2-amino-4-hydroxy-6-hydroxymethyl-7,8-dihydropteridine:4-aminobenzoate 2-amino-4-hydroxydihydropteridine-6-methenyltransferase (rxn02200_c0), EC 2.5.1.15
   ABEE + 6-hydroxymethyl dihydropterin => H2O + Dihydropteroate  (cytosol)

237. Octanoyl-CoA:oxygen 2-oxidoreductase (rxn02679_c0), EC 1.3.3.6, 1.3.99.-, 1.3.99.13
   H+ + Octanoyl-CoA + FAD <=> FADH2 + (2E)-Octenoyl-CoA  (cytosol)

238. (S)-Hydroxyoctanoyl-CoA hydro-lyase (rxn03247_c0), EC 4.2.1.17
   (S)-Hydroxyoctanoyl-CoA <=> H2O + (2E)-Octenoyl-CoA  (cytosol)

239. Octanoyl-CoA:acetyl-CoA C-acyltransferase (rxn02680_c0), EC 2.3.1.16
   Acetyl-CoA + Octanoyl-CoA <=> CoA + 3-Oxodecanoyl-CoA  (cytosol)

240. (S)-Hydroxydecanoyl-CoA:NAD+ oxidoreductase (rxn03244_c0), EC 1.1.1.35
   NAD + (S)-Hydroxydecanoyl-CoA <=> H+ + NADH + 3-Oxodecanoyl-CoA  (cytosol)

241. Lauroyl-CoA:(acceptor) 2,3-oxidoreductase (rxn02720_c0), EC 1.3.3.6, 1.3.99.-, 1.3.99.13
   H+ + Lauroyl-CoA + FAD <=> FADH2 + (2E)-Dodecenoyl-CoA  (cytosol)

242. (S)-3-Hydroxydodecanoyl-CoA hydro-lyase (rxn02911_c0), EC 4.2.1.17
   (S)-3-Hydroxydodecanoyl-CoA <=> H2O + (2E)-Dodecenoyl-CoA  (cytosol)

243. Tetradecanoyl-CoA:(acceptor) 2,3-oxidoreductase (rxn02803_c0), EC 1.3.3.6, 1.3.99.-, 1.3.99.13
   H+ + Myristoyl-CoA + FAD <=> FADH2 + (2E)-Tetradecenoyl-CoA  (cytosol)

244. (S)-3-Hydroxytetradecanoyl-CoA hydro-lyase (rxn03241_c0), EC 4.2.1.17
   (S)-3-Hydroxytetradecanoyl-CoA <=> H2O + (2E)-Tetradecenoyl-CoA  (cytosol)

245. myristoyl-CoA:acetylCoA C-myristoyltransferase (rxn02804_c0), EC 2.3.1.16
   Acetyl-CoA + Myristoyl-CoA <=> CoA + 3-Oxopalmitoyl-CoA  (cytosol)

246. (S)-3-Hydroxyhexadecanoyl-CoA:NAD+ oxidoreductase (rxn03239_c0), EC 1.1.1.35
   NAD + (S)-3-Hydroxyhexadecanoyl-CoA <=> H+ + NADH + 3-Oxopalmitoyl-CoA  (cytosol)

247. UDP-N-acetylmuramoyl-L-alanyl-D-glutamyl-meso-2,6-diaminoheptanedioate:D-alanyl-D-alanine ligase(ADP-forming) (rxn03164_c0), EC 6.3.2.10
   ATP + Ala-Ala + UDP-N-acetylmuramoyl-L-alanyl-D-gamma-glutamyl-meso-2-6-diaminopimelate => Phosphate + H+ + ADP + UDP-N-acetylmuramoyl-L-alanyl-D-glutamyl-6-carboxy-L-lysyl-D-alanyl- D-alanine  (cytosol)

248. (S)-3-Hydroxyhexadecanoyl-CoA hydro-lyase (rxn03240_c0), EC 4.2.1.17
   (S)-3-Hydroxyhexadecanoyl-CoA <=> H2O + (2E)-Hexadecenoyl-CoA  (cytosol)

249. acyl-CoA dehydrogenase (hexadecanoyl-CoA) (rxn05732_c0)
   H+ + NADH + (2E)-Hexadecenoyl-CoA => NAD + Palmitoyl-CoA  (cytosol)

250. (S)-3-Hydroxydodecanoyl-CoA:NAD+ oxidoreductase (rxn03242_c0), EC 1.1.1.35
   NAD + (S)-3-Hydroxydodecanoyl-CoA <=> H+ + NADH + 3-Oxododecanoyl-CoA  (cytosol)

251. Decanoyl-CoA:acetyl-CoA C-acyltransferase (rxn03243_c0), EC 2.3.1.16
   Acetyl-CoA + Decanoyl-CoA <=> CoA + 3-Oxododecanoyl-CoA  (cytosol)

252. (S)-Hydroxydecanoyl-CoA hydro-lyase (rxn03245_c0), EC 4.2.1.17
   (S)-Hydroxydecanoyl-CoA <=> H2O + (2E)-Decenoyl-CoA  (cytosol)

253. Decanoyl-CoA:(acceptor) 2,3-oxidoreductase (rxn03253_c0), EC 1.3.3.6, 1.3.99.-, 1.3.99.13
   H+ + Decanoyl-CoA + FAD <=> FADH2 + (2E)-Decenoyl-CoA  (cytosol)

254. (S)-Hydroxyoctanoyl-CoA:NAD+ oxidoreductase (rxn03246_c0), EC 1.1.1.35
   NAD + (S)-Hydroxyoctanoyl-CoA <=> H+ + NADH + 3-Oxooctanoyl-CoA  (cytosol)

255. Hexanoyl-CoA:acetyl-CoA C-acyltransferase (rxn03248_c0), EC 2.3.1.16
   Acetyl-CoA + Hexanoyl-CoA <=> CoA + 3-Oxooctanoyl-CoA  (cytosol)

256. (S)-Hydroxyhexanoyl-CoA hydro-lyase (rxn03250_c0), EC 4.2.1.17
   (S)-Hydroxyhexanoyl-CoA <=> H2O + (2E)-Hexenoyl-CoA  (cytosol)

257. Hexanoyl-CoA:(acceptor) 2,3-oxidoreductase (rxn03251_c0), EC 1.3.3.6, 1.3.8.1, 1.3.99.-
   H+ + Hexanoyl-CoA + FAD <=> FADH2 + (2E)-Hexenoyl-CoA  (cytosol)

258. Acetyl-CoA:D-glucosamine-1-phosphate N-acetyltransferase (rxn03638_c0), EC 2.3.1.157
   Acetyl-CoA + D-Glucosamine1-phosphate => H+ + CoA + N-Acetyl-D-glucosamine1-phosphate  (cytosol)

259. Na+ Glutamine symporter (rxn05216_c0)
   Na+ [extracellular space] + L-Glutamine [extracellular space] <=> L-Glutamine [cytosol] + Na+ [cytosol]

260. Pyridoxal 5-phosphate synthase (rxn05144_c0), EC 4.3.3.6
   L-Glutamine + Glyceraldehyde3-phosphate + D-Ribulose5-phosphate => 3 H2O + Phosphate + H+ + L-Glutamate + Pyridoxal phosphate  (cytosol)

261. para-aminobenzoate synthetase component II (rxn11258_c0)
   L-Glutamine + Chorismate => H+ + Pyruvate + L-Glutamate + ABEE  (cytosol)

262. Riboflavin permease (rxn05224_c0)
   Riboflavin [extracellular space] <=> Riboflavin [cytosol]

263. D-Glucose-1-phosphate:riboflavin 5'-phosphotransferase (rxn00393_c0), EC 2.7.1.42
   Glucose-1-phosphate + Riboflavin <=> FMN + D-Glucose  (cytosol)

264. D-glucose 1-epimerase (rxn01171_c0), EC 5.1.3.3
   D-Glucose <=> beta-D-Glucose  (cytosol)

265. ATP:FMN adenylyltransferase (rxn00122_c0), EC 2.7.7.2
   ATP + FMN <=> PPi + FAD  (cytosol)

266. L-leucine transport in via sodium symport (rxn05240_c0)
   Na+ [extracellular space] + L-Leucine [extracellular space] <=> Na+ [cytosol] + L-Leucine [cytosol]

267. L-leucine:NAD+ oxidoreductase(deaminating) (rxn00804_c0), EC 1.4.1.9
   H2O + NAD + L-Leucine <=> H+ + NH3 + NADH + 4MOP  (cytosol)

268. 4-methyl-2-oxopentanoate:NAD+ oxidoreductase (CoA-mehtylpropanoylating) (rxn01207_c0), EC 1.2.1.25
   NAD + CoA + 4MOP => CO2 + NADH + Isovaleryl-CoA  (cytosol)

269. HISt2 (rxn05299_c0)
   H+ [extracellular space] + L-Histidine [extracellular space] <=> H+ [cytosol] + L-Histidine [cytosol]

270. THRt2 (rxn05300_c0)
   H+ [extracellular space] + L-Threonine [extracellular space] <=> H+ [cytosol] + L-Threonine [cytosol]

271. TYRt6 (rxn05301_c0), EC 2.A.3.1.-
   H+ [extracellular space] + L-Tyrosine [extracellular space] <=> H+ [cytosol] + L-Tyrosine [cytosol]

272. PHEt6 (rxn05306_c0), EC 2.A.3.1.-
   H+ [extracellular space] + L-Phenylalanine [extracellular space] <=> H+ [cytosol] + L-Phenylalanine [cytosol]

273. L-phenylalanine carboxy-lyase (phenylethylamine-forming) (rxn00497_c0), EC 4.1.1.28, 4.1.1.26, 4.1.1.27
   H+ + L-Phenylalanine => CO2 + Phenethylamine  (cytosol)

274. Phenethylamine:oxygen oxidoreductase (deaminating) (rxn01903_c0), EC 1.4.3.4, 1.4.3.9
   H2O + O2 + Phenethylamine => NH3 + H2O2 + alpha-Tolualdehyde  (cytosol)

275. SERt2 (rxn05307_c0), EC 2.A.42.-.-
   H+ [extracellular space] + L-Serine [extracellular space] <=> H+ [cytosol] + L-Serine [cytosol]

276. L-serine via sodium symport (periplasm) (rxn09247_c0)
   Na+ [extracellular space] + L-Serine [extracellular space] <=> Na+ [cytosol] + L-Serine [cytosol]

277. Pantothenate reversible transport via proton symport (rxn05308_c0)
   H+ [extracellular space] + PAN [extracellular space] <=> H+ [cytosol] + PAN [cytosol]

278. ATP:pantothenate 4'-phosphotransferase (rxn12510_c0), EC 2.7.1.33
   ATP + PAN => H+ + ADP + 4-phosphopantothenate  (cytosol)

279. Inorganic phosphate transporter (rxn05312_c0), EC 2.A.20.-.-
   Phosphate [extracellular space] + 2 H+ [extracellular space] <=> Phosphate [cytosol] + 2 H+ [cytosol]

280. chorismate transport in/out via proton symport (rxn05519_c0)
   H+ [extracellular space] + Chorismate [extracellular space] <=> H+ [cytosol] + Chorismate [cytosol]

281. manganese transport in via proton antiport (rxn05618_c0), EC 2.A.55.-.-
   2 H+ [cytosol] + Mn2+ [extracellular space] <=> Mn2+ [cytosol] + 2 H+ [extracellular space]

282. L-tryptophan transport in via proton symport (rxn05663_c0), EC 2.A.3.1.-
   H+ [extracellular space] + L-Tryptophan [extracellular space] <=> H+ [cytosol] + L-Tryptophan [cytosol]

283. L-tryptophan indole-lyase (deaminating; pyruvate-forming) (rxn00473_c0), EC 4.1.99.1
   H2O + L-Tryptophan => NH3 + Pyruvate + indol  (cytosol)

284. Indole transport via diffusion (extracellular to periplasm) (rxn08751_c0)
   indol [cytosol] <=> indol [extracellular space]

285. L-valine transport in via proton symport (rxn05669_c0)
   H+ [extracellular space] + L-Valine [extracellular space] <=> H+ [cytosol] + L-Valine [cytosol]

286. 5-methyltetrahydrofolate:ferredoxin oxidoreductase (rxn05942_c0), EC 1.5.7.1
   2 H+ + 5-10-Methylenetetrahydrofolate + 2 Reducedferredoxin => 2 Oxidizedferredoxin + 5-Methyltetrahydrofolate  (cytosol)

287. ferredoxin hydrogenase (chemiosmosis) (rxn90057_c0), EC 1.12.7.2
   4 H+ [cytosol] + 2 Reducedferredoxin [cytosol] <=> 2 H+ [extracellular space] + 2 Oxidizedferredoxin [cytosol] + H2 [cytosol]

288. hydrogen transport via diffusion (extracellular to periplasm) (rxn08691_c0)
   H2 [cytosol] <=> H2 [extracellular space]

289. Lauroyl-CoA:acetyl-CoA C-acyltransferase (rxn06510_c0), EC 2.3.1.16
   Acetyl-CoA + Lauroyl-CoA <=> CoA + 3-Oxotetradecanoyl-CoA  (cytosol)

290. (S)-3-Hydroxytetradecanoyl-CoA:NAD+ oxidoreductase (rxn06777_c0), EC 1.1.1.35
   H+ + NADH + 3-Oxotetradecanoyl-CoA => NAD + (S)-3-Hydroxytetradecanoyl-CoA  (cytosol)

291. F(1)-ATPase (rxn08173_c0), EC 7.1.2.2, 3.6.3.14
   Phosphate [cytosol] + ADP [cytosol] + 4 H+ [extracellular space] => H2O [cytosol] + 3 H+ [cytosol] + ATP [cytosol]

292. Chloride/proton antiport (rxn08233_c0)
   H+ [cytosol] + 2 Cl- [extracellular space] <=> H+ [extracellular space] + 2 Cl- [cytosol]

293. D-Amino acid dehydrogenase (rxn08291_c0), EC 1.4.99.6
   H2O + H+ + D-Alanine + FAD => NH3 + Pyruvate + FADH2  (cytosol)

294. Lysine transporter (rxn08854_c0)
   H+ [extracellular space] + L-Lysine [extracellular space] <=> H+ [cytosol] + L-Lysine [cytosol]

295. Thiamine transporter (rxn09657_c0)
   H+ [extracellular space] + Thiamin [extracellular space] <=> H+ [cytosol] + Thiamin [cytosol]

296. ATP:thiamine diphosphotransferase (rxn00440_c0), EC 2.7.6.2
   ATP + Thiamin => H+ + AMP + TPP  (cytosol)

297. L-cysteine reversible transport via proton symport (rxn09690_c0)
   H+ [extracellular space] + L-Cysteine [extracellular space] <=> H+ [cytosol] + L-Cysteine [cytosol]

298. L-Cysteine hydrogen-sulfide-lyase (deaminating; pyruvate-forming) (rxn00566_c0), EC 4.4.1.1, 4.4.1.28
   H2O + L-Cysteine => H+ + NH3 + Pyruvate + H2S  (cytosol)

299. L-cysteine hydrogen-sulfide-lyase (adding HCN) (rxn02516_c0), EC 4.4.1.9
   L-Cysteine + HCN => H+ + H2S + L-3-Cyanoalanine  (cytosol)

300. D-alanine-poly(phosphoribitol) ligase (rxn10191_c0), EC 6.1.1.13
   45 ATP + 45 D-Alanine + Prenol-45n teichoic acid => 45 PPi + 90 H+ + 45 AMP + Prenol-45n teichoic acid-alanine substituted  (cytosol)

301. Poly(glycerol-phosphate) alpha-glucosyltransferase (rxn10193_c0), EC 2.4.1.52
   45 UDP-glucose + Prenol-45n teichoic acid <=> 45 UDP + Prenol-45n teichoic acid-glucose substituted  (cytosol)

302. stearoyl-lipoteichoic acid synthesis (n=24), linked, glucose substituted (rxn10300_c0), EC 2.4.1.52
   24 UDP-glucose + Stearoyllipoteichoic acid (n=24), linked, unsubstituted <=> 24 UDP + Stearoyllipoteichoic acid (n=24), linked, glucose substituted  (cytosol)

303. isoheptadecanoyl-lipoteichoic acid synthesis (n=24), linked, glucose substituted (rxn10301_c0), EC 2.4.1.52
   24 UDP-glucose + Isoheptadecanoyllipoteichoic acid (n=24), linked, unsubstituted <=> 24 UDP + Isoheptadecanoyllipoteichoic acid (n=24), linked, glucose substituted  (cytosol)

304. anteisoheptadecanoyl-lipoteichoic acid synthesis (n=24), linked, glucose substituted (rxn10302_c0), EC 2.4.1.52
   24 UDP-glucose + Anteisoheptadecanoyllipoteichoic acid (n=24), linked, unsubstituted <=> 24 UDP + Anteisoheptadecanoyllipoteichoic acid (n=24), linked, glucose substituted  (cytosol)

305. stearoyl-lipoteichoic acid synthesis (n=24), linked, N-acetylglucosamine substituted (rxn10309_c0), EC 2.7.8.-
   24 UDP-N-acetylglucosamine + Stearoyllipoteichoic acid (n=24), linked, unsubstituted <=> 24 UDP + Stearoyllipoteichoic acid (n=24), linked, N-acetyl-D-glucosamine  (cytosol)

306. isoheptadecanoyl-lipoteichoic acid synthesis (n=24), linked, N-acetylglucosamine substituted (rxn10310_c0), EC 2.7.8.-
   24 UDP-N-acetylglucosamine + Isoheptadecanoyllipoteichoic acid (n=24), linked, unsubstituted <=> 24 UDP + Isoheptadecanoyllipoteichoic acid (n=24), linked, N-acetyl-D-glucosamine  (cytosol)

307. anteisoheptadecanoyl-lipoteichoic acid synthesis (n=24), linked, N-acetylglucosamine substituted (rxn10311_c0), EC 2.7.8.-
   24 UDP-N-acetylglucosamine + Anteisoheptadecanoyllipoteichoic acid (n=24), linked, unsubstituted <=> 24 UDP + Anteisoheptadecanoyllipoteichoic acid (n=24), linked, N-acetyl-D-glucosamine  (cytosol)

308. stearoyl-lipoteichoic acid synthesis (n=24), unlinked, D-alanine substituted (rxn10318_c0)
   24 ATP + 24 D-Alanine + Stearoyllipoteichoic acid (n=24), linked, unsubstituted => 24 PPi + 48 H+ + 24 AMP + Stearoyllipoteichoic acid (n=24), linked, D-alanine substituted  (cytosol)

309. isoheptadecanoyl-lipoteichoic acid synthesis (n=24), unlinked, D-alanine substituted (rxn10319_c0)
   24 ATP + 24 D-Alanine + Isoheptadecanoyllipoteichoic acid (n=24), linked, unsubstituted => 24 PPi + 48 H+ + 24 AMP + Isoheptadecanoyllipoteichoic acid (n=24), linked, D-alanine substituted  (cytosol)

310. anteisoheptadecanoyl-lipoteichoic acid synthesis (n=24), unlinked, D-alanine substituted (rxn10320_c0)
   24 ATP + 24 D-Alanine + Anteisoheptadecanoyllipoteichoic acid (n=24), linked, unsubstituted => 24 PPi + 48 H+ + 24 AMP + Anteisoheptadecanoyllipoteichoic acid (n=24), linked, D-alanine substituted  (cytosol)

311. sulfate transport via sodium symport (rxn12811_c0)
   2 Na+ [extracellular space] + Sulfate [extracellular space] <=> 2 Na+ [cytosol] + Sulfate [cytosol]

312. ATP:D-ribose-5-phosphate diphosphotransferase (rxn15108_c0), EC 2.7.6.1
   ATP + alpha-D-Ribose 5-phosphate => H+ + AMP + PRPP  (cytosol)

313. Ribose-5-phosphate:ammonia ligase (ADP-forming) (rxn15112_c0), EC 6.3.4.7
   ATP + NH3 + alpha-D-Ribose 5-phosphate => Phosphate + H+ + ADP + 5-Phosphoribosylamine  (cytosol)

314. D-ribose-5-phosphate aldose-ketose-isomerase (rxn15114_c0), EC 5.3.1.6
   alpha-D-Ribose 5-phosphate <=> D-Ribulose5-phosphate  (cytosol)

315. D-Ribulose-5-phosphate 3-epimerase (rxn01116_c0), EC 5.1.3.1
   D-Ribulose5-phosphate <=> D-Xylulose5-phosphate  (cytosol)

316. carboxyspermidine:NADP+ oxidoreductase (rxn15947_c0), EC 1.5.1.-, 1.5.1.43
   H+ + NADPH + Putrescine + L-Aspartate4-semialdehyde <=> H2O + NADP + (2S)-2-amino-5-[(3-aminopropyl)amino]pentanoate  (cytosol)

317. carboxyspermidine carboxy-lyase (spermidine-forming) (rxn15949_c0), EC 4.1.1.-, 4.1.1.96
   H+ + (2S)-2-amino-5-[(3-aminopropyl)amino]pentanoate => CO2 + Spermidine  (cytosol)

318. Fructose-bisphosphatase (rxn33589_c0), EC 3.1.3.11
   H2O + 1,6-di-O-phosphonato-beta-D-fructofuranose => Phosphate + D-fructose-6-phosphate  (cytosol)

319. Na(+)-translocating ferredoxin:NAD(+) oxidoreductase complex (rxn90053_c0)
   H+ [cytosol] + NAD [cytosol] + 2 Na+ [cytosol] + 2 Reducedferredoxin [cytosol] => NADH [cytosol] + 2 Na+ [extracellular space] + 2 Oxidizedferredoxin [cytosol]

320. NADH-Ubiquinone Oxidoreductase (Na+ translocating) (rxn13753_c0)
   H+ [cytosol] + NADH [cytosol] + 2 Na+ [cytosol] + Ubiquinone-8 [cytosol] => NAD [cytosol] + 2 Na+ [extracellular space] + Ubiquinol-8 [cytosol]

321. Nicotinamide amidohydrolase (rxn00938_c0), EC 3.5.1.19
   H2O + Nicotinamide => NH3 + Niacin  (cytosol)

322. ATP phosphohydrolase (polar-amino-acid-importing) (rxn05152_c0), EC 3.6.3.21
   H2O [cytosol] + ATP [cytosol] + L-Aspartate [extracellular space] => Phosphate [cytosol] + H+ [cytosol] + ADP [cytosol] + L-Aspartate [cytosol]

323. IMP:L-aspartate ligase (GDP-forming) (rxn00838_c0), EC 6.3.4.4
   GTP + L-Aspartate + IMP => Phosphate + 2 H+ + GDP + Adenylosuccinate  (cytosol)

324. Glycerol transport via proton symport (rxn12529_c0)
   H+ [extracellular space] + Glycerol [extracellular space] => H+ [cytosol] + Glycerol [cytosol]

325. CoA transporter (rxn10832_c0)
   CoA [extracellular space] <=> CoA [cytosol]

326. (R)-Prunasin beta-D-glucohydrolase (rxn01860_c0), EC 3.2.1.118
   H2O + (R)-Prunasin => D-Glucose + Mandelonitrile  (cytosol)

327. TRANS-RXNAVI-26716.ce (rxn29736_c0)
   GTP [cytosol] + H+ [extracellular space] => H+ [cytosol] + GTP [extracellular space]

328. zinc transport via ABC system (rxn05150_c0), EC 3.A.1.15.-, 7.2.2.s
   H2O [cytosol] + ATP [cytosol] + Zn2+ [extracellular space] => Phosphate [cytosol] + H+ [cytosol] + ADP [cytosol] + Zn2+ [cytosol]
   Genes: Rectum_out_p_ctg_gfa_seq_fa_len_circular_1022779_1020626 or Rectum_out_p_ctg_gfa_seq_fa_len_circular_1208932_1207118 or Rectum_out_p_ctg_gfa_seq_fa_len_circular_1263431_1261656

329. Zn2+-exporting ATPase (rxn09388_c0), EC 3.6.3.5, 7.2.2.j
   H2O [cytosol] + ATP [cytosol] + Zn2+ [cytosol] => Phosphate [cytosol] + H+ [cytosol] + ADP [cytosol] + Zn2+ [extracellular space]
   Genes: Rectum_out_p_ctg_gfa_seq_fa_len_circular_1022779_1020626 or Rectum_out_p_ctg_gfa_seq_fa_len_circular_1208932_1207118 or Rectum_out_p_ctg_gfa_seq_fa_len_circular_1263431_1261656

330. zinc (Zn+2) transport out via proton antiport (periplasm) (rxn09389_c0)
   Zn2+ [cytosol] + 2 H+ [extracellular space] <=> 2 H+ [cytosol] + Zn2+ [extracellular space]

331. Cobalt-ABC transport (rxn05166_c0)
   H2O [cytosol] + ATP [cytosol] + Co2+ [extracellular space] => Phosphate [cytosol] + H+ [cytosol] + ADP [cytosol] + Co2+ [cytosol]
   Genes: Rectum_out_p_ctg_gfa_seq_fa_len_circular_1208932_1207118 or Rectum_out_p_ctg_gfa_seq_fa_len_circular_398592_400361

332. Cobalt (Co+2) ABC transporter (periplasm) (rxn08239_c0)
   H2O [cytosol] + ATP [cytosol] + Co2+ [cytosol] => Phosphate [cytosol] + H+ [cytosol] + ADP [cytosol] + Co2+ [extracellular space]
   Genes: Rectum_out_p_ctg_gfa_seq_fa_len_circular_1208932_1207118 or Rectum_out_p_ctg_gfa_seq_fa_len_circular_398592_400361

333. nickel transport via ABC system (rxn05174_c0), EC 3.6.3.24, 7.2.2.i
   H2O [cytosol] + ATP [cytosol] + Ni2+ [extracellular space] => Phosphate [cytosol] + H+ [cytosol] + ADP [cytosol] + Ni2+ [cytosol]
   Genes: Rectum_out_p_ctg_gfa_seq_fa_len_circular_1208932_1207118 or Rectum_out_p_ctg_gfa_seq_fa_len_circular_398592_400361

334. Nickle (Ni+2) ABC transporter (periplasm) (rxn08989_c0)
   H2O [cytosol] + ATP [cytosol] + Ni2+ [cytosol] => Phosphate [cytosol] + H+ [cytosol] + ADP [cytosol] + Ni2+ [extracellular space]
   Genes: Rectum_out_p_ctg_gfa_seq_fa_len_circular_1208932_1207118 or Rectum_out_p_ctg_gfa_seq_fa_len_circular_398592_400361

335. Arginine symporter (rxn05303_c0)
   L-Arginine [extracellular space] + H+ [extracellular space] <=> H+ [cytosol] + L-Arginine [cytosol]
   Genes: Rectum_out_p_ctg_gfa_seq_fa_len_circular_127228_128472

336. L-arginine transport out via proton antiport (cytoplasm to periplasm) (rxn08154_c0)
   L-Arginine [cytosol] + H+ [extracellular space] => H+ [cytosol] + L-Arginine [extracellular space]
   Genes: Rectum_out_p_ctg_gfa_seq_fa_len_circular_127228_128472

337. L-arginine carboxy-lyase (agmatine-forming) (rxn00405_c0), EC 4.1.1.19
   H+ + L-Arginine => CO2 + Agmatine  (cytosol)

338. Agmatine iminohydrolase (rxn01029_c0), EC 3.5.3.12
   H2O + Agmatine => NH3 + N-Carbamoylputrescine  (cytosol)

339. calcium efflux  via ABC system (rxn05513_c0), EC 3.6.3.-, 3.6.3.8, 7.2.2.h
   H2O [cytosol] + ATP [cytosol] + Ca2+ [cytosol] => Phosphate [cytosol] + H+ [cytosol] + ADP [cytosol] + Ca2+ [extracellular space]
   Genes: Rectum_out_p_ctg_gfa_seq_fa_len_circular_1208932_1207118 or Rectum_out_p_ctg_gfa_seq_fa_len_circular_1439520_1442078 or Rectum_out_p_ctg_gfa_seq_fa_len_circular_611154_608536

340. calcium transport via ABC system (rxn10447_c0), EC 3.6.3.-
   H2O [cytosol] + ATP [cytosol] + Ca2+ [extracellular space] => Phosphate [cytosol] + H+ [cytosol] + ADP [cytosol] + Ca2+ [cytosol]
   Genes: Rectum_out_p_ctg_gfa_seq_fa_len_circular_1208932_1207118 or Rectum_out_p_ctg_gfa_seq_fa_len_circular_1439520_1442078 or Rectum_out_p_ctg_gfa_seq_fa_len_circular_611154_608536

341. calcium transport in/out via proton antiporter (rxn05514_c0), EC 2.A.19.-.-
   2 H+ [extracellular space] + Ca2+ [cytosol] <=> 2 H+ [cytosol] + Ca2+ [extracellular space]

342. Cadmium-translocating P-type ATPase (rxn05516_c0), EC 3.6.3.3, 3.6.3.46, 3.A.3.-.-
   H2O [cytosol] + ATP [cytosol] + Cd2+ [cytosol] => Phosphate [cytosol] + H+ [cytosol] + ADP [cytosol] + Cd2+ [extracellular space]
   Genes: Rectum_out_p_ctg_gfa_seq_fa_len_circular_1022779_1020626 or Rectum_out_p_ctg_gfa_seq_fa_len_circular_1208932_1207118 or Rectum_out_p_ctg_gfa_seq_fa_len_circular_611157_608542

343. cadmium transport in via ABC system (rxn10453_c0)
   H2O [cytosol] + ATP [cytosol] + Cd2+ [extracellular space] => Phosphate [cytosol] + H+ [cytosol] + ADP [cytosol] + Cd2+ [cytosol]
   Genes: Rectum_out_p_ctg_gfa_seq_fa_len_circular_1022779_1020626 or Rectum_out_p_ctg_gfa_seq_fa_len_circular_1208932_1207118 or Rectum_out_p_ctg_gfa_seq_fa_len_circular_611157_608542

344. Copper-transporting ATPase (rxn05528_c0), EC 3.6.3.-, 3.6.3.4, 3.A.3.-.-
   H2O [cytosol] + ATP [cytosol] + Cu2+ [cytosol] => Phosphate [cytosol] + H+ [cytosol] + ADP [cytosol] + Cu2+ [extracellular space]
   Genes: Rectum_out_p_ctg_gfa_seq_fa_len_circular_1022779_1020626 or Rectum_out_p_ctg_gfa_seq_fa_len_circular_1208932_1207118

345. Copper transport via ABC system (rxn10481_c0)
   H2O [cytosol] + ATP [cytosol] + Cu2+ [extracellular space] => Phosphate [cytosol] + H+ [cytosol] + ADP [cytosol] + Cu2+ [cytosol]
   Genes: Rectum_out_p_ctg_gfa_seq_fa_len_circular_1022779_1020626 or Rectum_out_p_ctg_gfa_seq_fa_len_circular_1208932_1207118

346. Arginine permease (rxn05628_c0)
   H+ [extracellular space] + Ornithine [extracellular space] <=> H+ [cytosol] + Ornithine [cytosol]
   Genes: Rectum_out_p_ctg_gfa_seq_fa_len_circular_127228_128472

347. ornithine mitochondrial transport via proton antiport (rxn09731_c0)
   Ornithine [cytosol] + H+ [extracellular space] => H+ [cytosol] + Ornithine [extracellular space]
   Genes: Rectum_out_p_ctg_gfa_seq_fa_len_circular_127228_128472